Transport in an organism or community that the file does not name
Subsystem of C3R17 (sirno/niche_expansion_data), a genome-scale metabolic model of an organism or community that the file does not name. It holds 98 reactions and 56 genes.
The model file names no subsystems; reactions are grouped by the subsystem or pathway that their identifiers have in BiGG, VMH, KEGG or MetaCyc, so a group may be only a fragment of its pathway.

1. 2 Phosphoglycolate transport inout via proton symport
   H+ [extracellular space] + 2-Phosphoglycolate [extracellular space] ⇌ 2-Phosphoglycolate [cytosol] + H+ [cytosol]

2. 5 Methylthio D ribose transport inout via proton symport
   5-Methylthio-D-ribose [extracellular space] + H+ [extracellular space] ⇌ 5-Methylthio-D-ribose [cytosol] + H+ [cytosol]

3. Adenosine transport in via proton symport
   Adenosine [extracellular space] + H+ [extracellular space] → Adenosine [cytosol] + H+ [cytosol]
   Genes: SEED_fig_6666666_289152_peg_3730

4. L-alanine transport via ABC system
   ATP [cytosol] + H2O [cytosol] + L-Alanine [extracellular space] → ADP [cytosol] + L-Alanine [cytosol] + H+ [cytosol] + Phosphate [cytosol]
   Genes: SEED_fig_6666666_289152_peg_2215

5. L-arabinose transport via proton symport
   L-Arabinose [extracellular space] + H+ [extracellular space] ⇌ L-Arabinose [cytosol] + H+ [cytosol]
   Genes: SEED_fig_6666666_289152_peg_3131

6. L-aspartate transport via ABC system, EC 3.6.3.21
   ATP [cytosol] + H2O [cytosol] + L-Aspartate [extracellular space] → ADP [cytosol] + L-Aspartate [cytosol] + H+ [cytosol] + Phosphate [cytosol]
   Genes: SEED_fig_6666666_289152_peg_24

7. L aspartate reversible transport via proton symport
   L-Aspartate [extracellular space] + H+ [extracellular space] ⇌ L-Aspartate [cytosol] + H+ [cytosol]
   Genes: SEED_fig_6666666_289152_peg_2732

8. Calcium efflux  via ABC system, EC 3.6.3, 3.6.3.8
   ATP [cytosol] + Calcium [cytosol] + H2O [cytosol] → ADP [cytosol] + H+ [cytosol] + Phosphate [cytosol] + Calcium [extracellular space]
   Genes: SEED_fig_6666666_289152_peg_3154

9. Cadmium transport out via ABC system, EC 3.6.3.46
   ATP [cytosol] + Cadmium [cytosol] + H2O [cytosol] → ADP [cytosol] + H+ [cytosol] + Phosphate [cytosol] + Cadmium [extracellular space]
   Genes: SEED_fig_6666666_289152_peg_3635

10. Cadminum transport out via antiport
   Cadmium [cytosol] + H+ [extracellular space] + Potassium [extracellular space] → H+ [cytosol] + Potassium [cytosol] + Cadmium [extracellular space]
   Genes: SEED_fig_6666666_289152_peg_1254

11. Choline transport via ABC system
   ATP [cytosol] + H2O [cytosol] + Choline [extracellular space] → ADP [cytosol] + Choline [cytosol] + H+ [cytosol] + Phosphate [cytosol]
   Genes: SEED_fig_6666666_289152_peg_1404 or SEED_fig_6666666_289152_peg_1862

12. Choline sulfate transport in via ABC system
   ATP [cytosol] + H2O [cytosol] + Choline sulfate [extracellular space] → ADP [cytosol] + H+ [cytosol] + Phosphate [cytosol] + Choline sulfate [cytosol]
   Genes: SEED_fig_6666666_289152_peg_1862

13. L-carnitine transport via ABC system
   ATP [cytosol] + H2O [cytosol] + L-Carnitine [extracellular space] → ADP [cytosol] + L-Carnitine [cytosol] + H+ [cytosol] + Phosphate [cytosol]
   Genes: SEED_fig_6666666_289152_peg_1862

14. Chromate transport out via proton antiport
   H+ [extracellular space] + Chromate [cytosol] → H+ [cytosol] + Chromate [extracellular space]

15. Cytosine transport in via proton symport
   Cytosine [extracellular space] + H+ [extracellular space] → Cytosine [cytosol] + H+ [cytosol]
   Genes: SEED_fig_6666666_289152_peg_1374

16. Copper export via ATPase, EC 3.6.3.4
   ATP [cytosol] + Cu2+ [cytosol] + H2O [cytosol] → ADP [cytosol] + H+ [cytosol] + Phosphate [cytosol] + Cu2+ [extracellular space]
   Genes: SEED_fig_6666666_289152_peg_1290

17. Cytidine transport in via proton symport
   Cytidine [extracellular space] + H+ [extracellular space] → Cytidine [cytosol] + H+ [cytosol]
   Genes: SEED_fig_6666666_289152_peg_3730

18. Diacetyl transport out via proton antiport
   H+ [extracellular space] + Diacetyl [cytosol] → H+ [cytosol] + Diacetyl [extracellular space]

19. D-alanine transport via proton symport
   D-Alanine [extracellular space] + H+ [extracellular space] ⇌ D-Alanine [cytosol] + H+ [cytosol]
   Genes: SEED_fig_6666666_289152_peg_797 or SEED_fig_6666666_289152_peg_929

20. Dextrin transport in via proton symport
   H+ [extracellular space] + Dextrin [extracellular space] → H+ [cytosol] + Dextrin [cytosol]

21. Dihydroxyacetone transport via facilitated diffusion
   Dihydroxyacetone [extracellular space] ⇌ Dihydroxyacetone [cytosol]

22. D-serine transport via proton symport
   H+ [extracellular space] + D-Serine [extracellular space] ⇌ H+ [cytosol] + D-Serine [cytosol]
   Genes: SEED_fig_6666666_289152_peg_797

23. Iron (II) transport via ABC system
   ATP [cytosol] + H2O [cytosol] + Fe2+ [extracellular space] → ADP [cytosol] + Fe2+ [cytosol] + H+ [cytosol] + Phosphate [cytosol]
   Genes: SEED_fig_6666666_289152_peg_1003 or (SEED_fig_6666666_289152_peg_1002 and SEED_fig_6666666_289152_peg_1003)

24. Iron (III) transport via ABC system, EC 3.6.3.30
   ATP [cytosol] + H2O [cytosol] + Fe3+ [extracellular space] → ADP [cytosol] + Fe3+ [cytosol] + H+ [cytosol] + Phosphate [cytosol]
   Genes: SEED_fig_6666666_289152_peg_2215 or SEED_fig_6666666_289152_peg_469

25. Iron  III  dicitrate transport via ABC system
   ATP [cytosol] + H2O [cytosol] + 2 Citrate [extracellular space] + Fe3+ [extracellular space] → ADP [cytosol] + 2 Citrate [cytosol] + Fe3+ [cytosol] + H+ [cytosol] + Phosphate [cytosol]
   Genes: SEED_fig_6666666_289152_peg_2092 or SEED_fig_6666666_289152_peg_3805 or SEED_fig_6666666_289152_peg_4

26. D-fructose transport in via proton symport (periplasm)
   D-Fructose [periplasm] + H+ [periplasm] → D-Fructose [cytosol] + H+ [cytosol]
   Genes: SEED_fig_6666666_289152_peg_3131

27. D-galactonate transport via proton symport, reversible
   D-Galactonate [extracellular space] + H+ [extracellular space] ⇌ D-Galactonate [cytosol] + H+ [cytosol]
   Genes: SEED_fig_6666666_289152_peg_2291

28. D galactose transport in via proton symport
   D-Galactose [extracellular space] + H+ [extracellular space] → D-Galactose [cytosol] + H+ [cytosol]
   Genes: SEED_fig_6666666_289152_peg_3131

29. Galactitol transport via PEP:Pyr PTS
   Phosphoenolpyruvate [cytosol] + Galactitol [extracellular space] → Galactitol 1-phosphate [cytosol] + Pyruvate [cytosol]

30. D-galacturonate transport via proton symport, reversible
   D-Galacturonate [extracellular space] + H+ [extracellular space] ⇌ D-Galacturonate [cytosol] + H+ [cytosol]
   Genes: SEED_fig_6666666_289152_peg_1295 or SEED_fig_6666666_289152_peg_1971

31. Gamma butyrobetaine transport in via ABC system
   ATP [cytosol] + H2O [cytosol] + Gamma-butyrobetaine [extracellular space] → ADP [cytosol] + Gamma-butyrobetaine [cytosol] + H+ [cytosol] + Phosphate [cytosol]
   Genes: SEED_fig_6666666_289152_peg_1862

32. D-gluconate transport via proton symport, reversible
   D-Gluconate [extracellular space] + H+ [extracellular space] ⇌ D-Gluconate [cytosol] + H+ [cytosol]
   Genes: SEED_fig_6666666_289152_peg_1615

33. D-glucuronate transport via proton symport, reversible
   D-Glucuronate [extracellular space] + H+ [extracellular space] ⇌ D-Glucuronate [cytosol] + H+ [cytosol]
   Genes: SEED_fig_6666666_289152_peg_1295 or SEED_fig_6666666_289152_peg_1971

34. L-glutamine transport via ABC system, EC 3.6.3.21
   ATP [cytosol] + H2O [cytosol] + L-Glutamine [extracellular space] → ADP [cytosol] + L-Glutamine [cytosol] + H+ [cytosol] + Phosphate [cytosol]
   Genes: SEED_fig_6666666_289152_peg_24 or SEED_fig_6666666_289152_peg_3089

35. L-glutamate transport via ABC system, EC 3.6.3.21
   ATP [cytosol] + H2O [cytosol] + L-Glutamate [extracellular space] → ADP [cytosol] + L-Glutamate [cytosol] + H+ [cytosol] + Phosphate [cytosol]
   Genes: SEED_fig_6666666_289152_peg_24 or SEED_fig_6666666_289152_peg_3742

36. L glutamate transport via proton symport  reversible
   L-Glutamate [extracellular space] + H+ [extracellular space] ⇌ L-Glutamate [cytosol] + H+ [cytosol]
   Genes: SEED_fig_6666666_289152_peg_2732

37. Na+/glutamate symport
   L-Glutamate [extracellular space] + Sodium [extracellular space] → L-Glutamate [cytosol] + Sodium [cytosol]
   Genes: SEED_fig_6666666_289152_peg_2732

38. Glycine transport via ABC system
   ATP [cytosol] + H2O [cytosol] + Glycine [periplasm] → ADP [cytosol] + Glycine [cytosol] + H+ [cytosol] + Phosphate [cytosol]
   Genes: SEED_fig_6666666_289152_peg_3089

39. Glycine betaine transport via ABC system
   ATP [cytosol] + H2O [cytosol] + Glycine betaine [extracellular space] → ADP [cytosol] + Glycine betaine [cytosol] + H+ [cytosol] + Phosphate [cytosol]
   Genes: SEED_fig_6666666_289152_peg_1862 or SEED_fig_6666666_289152_peg_2576

40. Glycine betaine transport via proton symport, reversible
   Glycine betaine [extracellular space] + H+ [extracellular space] ⇌ Glycine betaine [cytosol] + H+ [cytosol]
   Genes: SEED_fig_6666666_289152_peg_198

41. Sn-Glycerol 3-phosphate transport via ABC system, EC 3.6.3.20
   ATP [cytosol] + H2O [cytosol] + Glycerol 3-phosphate [extracellular space] → ADP [cytosol] + Glycerol 3-phosphate [cytosol] + H+ [cytosol] + Phosphate [cytosol]
   Genes: SEED_fig_6666666_289152_peg_1404

42. Glycogen transport in
   Glycogen [extracellular space] → Glycogen [cytosol]

43. Glycerol transport via uniport (facilitated diffusion)
   Glycerol [extracellular space] → Glycerol [cytosol]
   Genes: SEED_fig_6666666_289152_peg_4039

44. Hexadecanoate transport via proton symport
   H+ [periplasm] + Hexadecanoate (n-C16:0) [periplasm] → H+ [cytosol] + Hexadecanoate (n-C16:0) [cytosol]
   Genes: SEED_fig_6666666_289152_peg_2158

45. Hexanesulfonate transport via ABC system
   ATP [cytosol] + H2O [cytosol] + Hexanesulfonate [extracellular space] → ADP [cytosol] + H+ [cytosol] + Phosphate [cytosol] + Hexanesulfonate [cytosol]
   Genes: SEED_fig_6666666_289152_peg_1404

46. L-isoleucine transport via ABC system
   ATP [cytosol] + H2O [cytosol] + L-Isoleucine [extracellular space] → ADP [cytosol] + H+ [cytosol] + L-Isoleucine [cytosol] + Phosphate [cytosol]
   Genes: SEED_fig_6666666_289152_peg_2215

47. L isoleucine reversible transport via proton symport
   H+ [extracellular space] + L-Isoleucine [extracellular space] ⇌ H+ [cytosol] + L-Isoleucine [cytosol]
   Genes: SEED_fig_6666666_289152_peg_1124

48. Inositol transport in via proton symport
   H+ [extracellular space] + Myo-Inositol [extracellular space] ⇌ H+ [cytosol] + Myo-Inositol [cytosol]

49. Potassium transport via uniport (facilitated diffusion)
   Potassium [extracellular space] → Potassium [cytosol]
   Genes: SEED_fig_6666666_289152_peg_2189

50. Cysteate transport via ABC system
   ATP [cytosol] + H2O [cytosol] + L-Cysteate [extracellular space] → ADP [cytosol] + H+ [cytosol] + Phosphate [cytosol] + L-Cysteate [cytosol]
   Genes: SEED_fig_6666666_289152_peg_1404

51. L-leucine transport via ABC system
   ATP [cytosol] + H2O [cytosol] + L-Leucine [extracellular space] → ADP [cytosol] + H+ [cytosol] + L-Leucine [cytosol] + Phosphate [cytosol]
   Genes: SEED_fig_6666666_289152_peg_2215

52. L leucine reversible transport via proton symport
   H+ [extracellular space] + L-Leucine [extracellular space] ⇌ H+ [cytosol] + L-Leucine [cytosol]
   Genes: SEED_fig_6666666_289152_peg_1124

53. L lysine transport out via proton antiport reversible
   L-Lysine [cytosol] + H+ [extracellular space] → H+ [cytosol] + L-Lysine [extracellular space]
   Genes: SEED_fig_6666666_289152_peg_3811

54. D malate transport in via proton symport
   H+ [extracellular space] + D-Malate [extracellular space] → H+ [cytosol] + D-Malate [cytosol]

55. Malate HNa lactate antiporter
   L-Lactate [cytosol] + Sodium [cytosol] + 2 H+ [extracellular space] + L-Malate [extracellular space] → 2 H+ [cytosol] + L-Malate [cytosol] + L-Lactate [extracellular space] + Sodium [extracellular space]
   Genes: SEED_fig_6666666_289152_peg_2331

56. Maltose transport via ABC system, EC 3.6.3.19
   ATP [cytosol] + H2O [cytosol] + Maltose [extracellular space] → ADP [cytosol] + H+ [cytosol] + Maltose [cytosol] + Phosphate [cytosol]
   Genes: SEED_fig_6666666_289152_peg_1404

57. MALTHPabc
   ATP [cytosol] + H2O [cytosol] + Maltoheptaose [extracellular space] → ADP [cytosol] + H+ [cytosol] + Maltoheptaose [cytosol] + Phosphate [cytosol]

58. L-methionine transport via ABC system
   ATP [cytosol] + H2O [cytosol] + L-Methionine [extracellular space] → ADP [cytosol] + H+ [cytosol] + L-Methionine [cytosol] + Phosphate [cytosol]
   Genes: SEED_fig_6666666_289152_peg_2603 or SEED_fig_6666666_289152_peg_3742

59. L methionine S oxide transport via ABC system
   ATP [cytosol] + H2O [cytosol] + L Methionine S oxide [extracellular space] → ADP [cytosol] + H+ [cytosol] + Phosphate [cytosol] + L Methionine S oxide [cytosol]
   Genes: SEED_fig_6666666_289152_peg_3742

60. L methionine R oxide transport via ABC system
   ATP [cytosol] + H2O [cytosol] + L methionine R oxide [extracellular space] → ADP [cytosol] + H+ [cytosol] + Phosphate [cytosol] + L methionine R oxide [cytosol]
   Genes: SEED_fig_6666666_289152_peg_3742

61. Magnesium transport in/out via permease (no H+)
   Magnesium [extracellular space] → Magnesium [cytosol]
   Genes: SEED_fig_6666666_289152_peg_1593 or SEED_fig_6666666_289152_peg_2490

62. Manganese transport via ABC system, EC 3.6.3.35
   ATP [cytosol] + H2O [cytosol] + Mn2+ [extracellular space] → ADP [cytosol] + H+ [cytosol] + Mn2+ [cytosol] + Phosphate [cytosol]
   Genes: SEED_fig_6666666_289152_peg_4 or SEED_fig_6666666_289152_peg_469

63. Manganese transport in via proton symport
   H+ [extracellular space] + Mn2+ [extracellular space] → H+ [cytosol] + Mn2+ [cytosol]
   Genes: SEED_fig_6666666_289152_peg_2552

64. Molybdate transport via ABC system, EC 3.6.3.29
   ATP [cytosol] + H2O [cytosol] + Molybdate [extracellular space] → ADP [cytosol] + H+ [cytosol] + Molybdate [cytosol] + Phosphate [cytosol]
   Genes: SEED_fig_6666666_289152_peg_1183

65. Methanesulfonate transport via ABC system
   ATP [cytosol] + H2O [cytosol] + Methanesulfonate [extracellular space] → ADP [cytosol] + H+ [cytosol] + Methanesulfonate [cytosol] + Phosphate [cytosol]
   Genes: SEED_fig_6666666_289152_peg_1404

66. NADH: quinone oxidoreductas, NQR-type
   4 H+ [cytosol] + Sodium [cytosol] + NADH [cytosol] + Ubiquinone-8 [cytosol] → NAD+ [cytosol] + Ubiquinol-8 [cytosol] + 3 H+ [periplasm] + Sodium [periplasm]
   Genes: SEED_fig_6666666_289152_peg_3598 and SEED_fig_6666666_289152_peg_3599 and SEED_fig_6666666_289152_peg_3600 and SEED_fig_6666666_289152_peg_3602 and SEED_fig_6666666_289152_peg_3603

67. Ammonia ireversible transport (periplasm)
   H+ [periplasm] + Ammonium [periplasm] → H+ [cytosol] + Ammonium [cytosol]
   Genes: SEED_fig_6666666_289152_peg_3852

68. Nickel transport via ABC system, EC 3.6.3.24
   ATP [cytosol] + H2O [cytosol] + Nickel [extracellular space] → ADP [cytosol] + H+ [cytosol] + Nickel [cytosol] + Phosphate [cytosol]
   Genes: SEED_fig_6666666_289152_peg_2603

69. O-antigen unit (O5) translocase
   H+ [periplasm] + Undecaprenyl diphosphate galactose-rhamnose-mannose-abequose-acetyl [cytosol] → H+ [cytosol] + Undecaprenyl diphosphate galactose-rhamnose-mannose-abequose-acetyl [periplasm]

70. O-antigen unit (O5) translocase
   Undecaprenyl diphosphate galactose-rhamnose-mannose-abequose-acetyl [periplasm] → Undecaprenyl diphosphate galactose-rhamnose-mannose-abequose-acetyl [extracellular space]

71. PACt2r
   H+ [extracellular space] + Phenylacetic acid [extracellular space] ⇌ H+ [cytosol] + Phenylacetic acid [cytosol]

72. Pdima translocase
   Phthiocerol dimycocerosate A (Mtb) [cytosol] → Phthiocerol dimycocerosate A (Mtb) [extracellular space]

73. L-proline transport via ABC system
   ATP [cytosol] + H2O [cytosol] + L-Proline [extracellular space] → ADP [cytosol] + H+ [cytosol] + Phosphate [cytosol] + L-Proline [cytosol]
   Genes: SEED_fig_6666666_289152_peg_1862 or SEED_fig_6666666_289152_peg_2576 or SEED_fig_6666666_289152_peg_3089 or SEED_fig_6666666_289152_peg_413

74. O Phospho L serine transport in via proton symport
   H+ [extracellular space] + O-Phospho-L-serine [extracellular space] ⇌ H+ [cytosol] + O-Phospho-L-serine [cytosol]

75. Putrescine transport via ABC system, EC 3.6.3.31
   ATP [cytosol] + H2O [cytosol] + Putrescine [extracellular space] → ADP [cytosol] + H+ [cytosol] + Phosphate [cytosol] + Putrescine [cytosol]
   Genes: SEED_fig_6666666_289152_peg_1176 or SEED_fig_6666666_289152_peg_1182

76. Agmatine/putrescine antiporter (periplasm)
   Putrescine [cytosol] + Agmatine [periplasm] ⇌ Agmatine [cytosol] + Putrescine [periplasm]

77. Raffinose transport in via proton symport
   H+ [extracellular space] + Raffinose [extracellular space] → H+ [cytosol] + Raffinose [cytosol]

78. Sulfate transport in via proton symport
   H+ [extracellular space] + Sulfate [extracellular space] → H+ [cytosol] + Sulfate [cytosol]
   Genes: SEED_fig_6666666_289152_peg_1421 or SEED_fig_6666666_289152_peg_1457 or SEED_fig_6666666_289152_peg_156

79. Spermidine transport via ABC system, EC 3.6.3.31
   ATP [cytosol] + H2O [cytosol] + Spermidine [extracellular space] → ADP [cytosol] + H+ [cytosol] + Phosphate [cytosol] + Spermidine [cytosol]
   Genes: SEED_fig_6666666_289152_peg_1182 or SEED_fig_6666666_289152_peg_1404

80. Sulfur diffusion
   Sulfur [extracellular space] ⇌ Sulfur [cytosol]
   Genes: none (spontaneous)

81. Sulfate transport via ABC system, EC 3.6.3.25
   ATP [cytosol] + H2O [cytosol] + Sulfate [extracellular space] → ADP [cytosol] + H+ [cytosol] + Phosphate [cytosol] + Sulfate [cytosol]
   Genes: SEED_fig_6666666_289152_peg_1182

82. Tartrate/succinate antiporter
   Succinate [cytosol] + L-tartrate [extracellular space] ⇌ L-tartrate [cytosol] + Succinate [extracellular space]

83. Taurine transport via ABC system, EC 3.6.3.36
   ATP [cytosol] + H2O [cytosol] + Taurine [extracellular space] → ADP [cytosol] + H+ [cytosol] + Phosphate [cytosol] + Taurine [cytosol]
   Genes: SEED_fig_6666666_289152_peg_1404

84. Thymidine transport in via proton symport
   H+ [extracellular space] + Thymidine [extracellular space] → H+ [cytosol] + Thymidine [cytosol]
   Genes: SEED_fig_6666666_289152_peg_3730

85. Thymine transport inout via proton symport
   H+ [extracellular space] + Thymine [extracellular space] ⇌ H+ [cytosol] + Thymine [cytosol]

86. Thiosulfate transport via ABC system, EC 3.6.3.25
   ATP [cytosol] + H2O [cytosol] + Thiosulfate [extracellular space] → ADP [cytosol] + H+ [cytosol] + Phosphate [cytosol] + Thiosulfate [cytosol]
   Genes: SEED_fig_6666666_289152_peg_1182

87. L-valine transport via ABC system
   ATP [cytosol] + H2O [cytosol] + L-Valine [extracellular space] → ADP [cytosol] + H+ [cytosol] + Phosphate [cytosol] + L-Valine [cytosol]
   Genes: SEED_fig_6666666_289152_peg_2215

88. L valine reversible transport via proton symport
   H+ [extracellular space] + L-Valine [extracellular space] ⇌ H+ [cytosol] + L-Valine [cytosol]
   Genes: SEED_fig_6666666_289152_peg_1124

89. D-xylose transport via ABC system
   ATP [cytosol] + H2O [cytosol] + D-Xylose [extracellular space] → ADP [cytosol] + H+ [cytosol] + Phosphate [cytosol] + D-Xylose [cytosol]
   Genes: SEED_fig_6666666_289152_peg_3205 and SEED_fig_6666666_289152_peg_4003

90. D-xylose transport in via proton symport
   H+ [extracellular space] + D-Xylose [extracellular space] → H+ [cytosol] + D-Xylose [cytosol]
   Genes: SEED_fig_6666666_289152_peg_3131

91. Acetoin transport via ABC system
   ATP [cytosol] + H2O [cytosol] + R Acetoin [extracellular space] → ADP [cytosol] + H+ [cytosol] + Phosphate [cytosol] + R Acetoin [cytosol]
   Genes: SEED_fig_6666666_289152_peg_339 and SEED_fig_6666666_289152_peg_469 and SEED_fig_6666666_289152_peg_73

92. Acetoin efflux  via ABC system
   ATP [cytosol] + H2O [cytosol] + R Acetoin [cytosol] → ADP [cytosol] + H+ [cytosol] + Phosphate [cytosol] + R Acetoin [extracellular space]
   Genes: SEED_fig_6666666_289152_peg_339 and SEED_fig_6666666_289152_peg_469 and SEED_fig_6666666_289152_peg_73

93. Cobalt transport via ABC system
   ATP [cytosol] + H2O [cytosol] + Co2+ [extracellular space] → ADP [cytosol] + Co2+ [cytosol] + H+ [cytosol] + Phosphate [cytosol]
   Genes: SEED_fig_6666666_289152_peg_413

94. Cobalt (Co+2) transport via diffusion (extracellular to cytoplasm)
   Co2+ [cytosol] ⇌ Co2+ [extracellular space]
   Genes: SEED_fig_6666666_289152_peg_2490

95. D-ribose transport via ABC system, EC 3.6.3.17
   ATP [cytosol] + H2O [cytosol] + D-Ribose [extracellular space] → ADP [cytosol] + H+ [cytosol] + Phosphate [cytosol] + D-Ribose [cytosol]
   Genes: SEED_fig_6666666_289152_peg_1862 or SEED_fig_6666666_289152_peg_2876 or SEED_fig_6666666_289152_peg_4003

96. D ribose transport out via ABC system
   ATP [cytosol] + H2O [cytosol] + D-Ribose [cytosol] → ADP [cytosol] + H+ [cytosol] + Phosphate [cytosol] + D-Ribose [extracellular space]
   Genes: SEED_fig_6666666_289152_peg_4003

97. Zinc transport out via antiport
   Zinc [cytosol] + H+ [extracellular space] + Potassium [extracellular space] → H+ [cytosol] + Potassium [cytosol] + Zinc [extracellular space]
   Genes: SEED_fig_6666666_289152_peg_1254

98. Zinc transport via ABC system, EC 3.6.3.5
   ATP [cytosol] + H2O [cytosol] + Zinc [extracellular space] → ADP [cytosol] + H+ [cytosol] + Phosphate [cytosol] + Zinc [cytosol]
   Genes: SEED_fig_6666666_289152_peg_2876 or SEED_fig_6666666_289152_peg_4 or SEED_fig_6666666_289152_peg_469

Genes: SEED_fig_6666666_289152_peg_339, SEED_fig_6666666_289152_peg_469, SEED_fig_6666666_289152_peg_73, SEED_fig_6666666_289152_peg_3730, SEED_fig_6666666_289152_peg_2215, SEED_fig_6666666_289152_peg_3131, SEED_fig_6666666_289152_peg_24, SEED_fig_6666666_289152_peg_2732, SEED_fig_6666666_289152_peg_3154, SEED_fig_6666666_289152_peg_3635, SEED_fig_6666666_289152_peg_1254, SEED_fig_6666666_289152_peg_1404, SEED_fig_6666666_289152_peg_1862, SEED_fig_6666666_289152_peg_413, SEED_fig_6666666_289152_peg_2490, SEED_fig_6666666_289152_peg_1374, SEED_fig_6666666_289152_peg_1290, SEED_fig_6666666_289152_peg_797, SEED_fig_6666666_289152_peg_929, SEED_fig_6666666_289152_peg_1003, SEED_fig_6666666_289152_peg_1002, SEED_fig_6666666_289152_peg_2092, SEED_fig_6666666_289152_peg_3805, SEED_fig_6666666_289152_peg_4, SEED_fig_6666666_289152_peg_2291, SEED_fig_6666666_289152_peg_1295, SEED_fig_6666666_289152_peg_1971, SEED_fig_6666666_289152_peg_1615, SEED_fig_6666666_289152_peg_3089, SEED_fig_6666666_289152_peg_3742, SEED_fig_6666666_289152_peg_2576, SEED_fig_6666666_289152_peg_198, SEED_fig_6666666_289152_peg_4039, SEED_fig_6666666_289152_peg_2158, SEED_fig_6666666_289152_peg_1124, SEED_fig_6666666_289152_peg_2189, SEED_fig_6666666_289152_peg_3811, SEED_fig_6666666_289152_peg_2331, SEED_fig_6666666_289152_peg_2603, SEED_fig_6666666_289152_peg_1593, SEED_fig_6666666_289152_peg_2552, SEED_fig_6666666_289152_peg_1183, SEED_fig_6666666_289152_peg_3598, SEED_fig_6666666_289152_peg_3599, SEED_fig_6666666_289152_peg_3600, SEED_fig_6666666_289152_peg_3602, SEED_fig_6666666_289152_peg_3603, SEED_fig_6666666_289152_peg_3852, SEED_fig_6666666_289152_peg_1176, SEED_fig_6666666_289152_peg_1182, SEED_fig_6666666_289152_peg_2876, SEED_fig_6666666_289152_peg_4003, SEED_fig_6666666_289152_peg_1421, SEED_fig_6666666_289152_peg_1457, SEED_fig_6666666_289152_peg_156, SEED_fig_6666666_289152_peg_3205